A KEGG organism pathway
Organism: Pseudophryne corroboree (corroboree frog) (Eukaryotes > Animals > Amphibians > Anura)
Derived from the reference map by orthology, which does not show that the pathway is active here.

[Reaction sequence 1]
(1) beta-D-Glucose 6-phosphate <=> D-Glucono-1,5-lactone 6-phosphate. beta-D-Glucose 6-phosphate + NADP+ <=> D-Glucono-1,5-lactone 6-phosphate + NADPH + H+ (R02736, EC 1.1.1.363, 1.1.1.49). Catalysed by glucose-6-phosphate 1-dehydrogenase: G6PD (134948512). Alternatively: beta-D-Glucose 6-phosphate + NAD+ <=> D-Glucono-1,5-lactone 6-phosphate + NADH + H+ (R10907, EC 1.1.1.363). Catalysed by glucose-6-phosphate 1-dehydrogenase: G6PD.
(2) D-Glucono-1,5-lactone 6-phosphate <=> 6-Phospho-D-gluconate. D-Glucono-1,5-lactone 6-phosphate + H2O <=> 6-Phospho-D-gluconate (R02035, EC 3.1.1.31). Catalysed by 6-phosphogluconolactonase: PGLS (134936507).
(3) 6-Phospho-D-gluconate <=> D-Ribulose 5-phosphate. 6-Phospho-D-gluconate + NADP+ <=> D-Ribulose 5-phosphate + CO2 + NADPH + H+ (R01528, EC 1.1.1.44). Catalysed by 6-phosphogluconate dehydrogenase: PGD (134966817). Alternatively: 6-Phospho-D-gluconate + NAD+ <=> D-Ribulose 5-phosphate + CO2 + NADH + H+ (R10221, EC 1.1.1.343). Catalysed by 6-phosphogluconate dehydrogenase: PGD.

[Reaction sequence 2 (genes listed for only part of it)]
(1) D-Fructose 6-phosphate + D-Glyceraldehyde 3-phosphate <=> D-Erythrose 4-phosphate + D-Xylulose 5-phosphate (R01067, EC 2.2.1.1). Catalysed by transketolase: TKTL1 (134948426), TKT (134958299).
(2) D-Erythrose 4-phosphate + D-Fructose 6-phosphate <=> Sedoheptulose 7-phosphate + D-Glyceraldehyde 3-phosphate. Sedoheptulose 7-phosphate + D-Glyceraldehyde 3-phosphate <=> D-Erythrose 4-phosphate + D-Fructose 6-phosphate (R08575, EC 2.2.1.2). Catalysed by transaldolase: TALDO1 (134969077).
(3) Sedoheptulose 7-phosphate + D-Glyceraldehyde 3-phosphate <=> D-Ribose 5-phosphate + D-Xylulose 5-phosphate (R01641, EC 2.2.1.1). Catalysed by transketolase: TKTL1, TKT.
(4) D-Xylulose 5-phosphate <=> D-Ribulose 5-phosphate. Reaction R01529. No gene is listed for this step.
(5) D-Ribulose 5-phosphate <=> D-Ribose 5-phosphate. D-Ribose 5-phosphate <=> D-Ribulose 5-phosphate (R01056, EC 5.3.1.6). Catalysed by ribose 5-phosphate isomerase A: RPIA (134929538).

[Reaction sequence 3 (genes listed for only part of it)]
(1) beta-D-Glucose 6-phosphate <=> D-Glucono-1,5-lactone 6-phosphate. Reaction R02736 (G6PD), as in step 1 of reaction sequence 1. Alternatively: Reaction R10907 (G6PD), as in step 1 of reaction sequence 1.
(2) D-Glucono-1,5-lactone 6-phosphate <=> 6-Phospho-D-gluconate. Reaction R02035 (PGLS), as in step 2 of reaction sequence 1.
(3) 6-Phospho-D-gluconate <=> D-Ribulose 5-phosphate. Reaction R01528 (PGD), as in step 3 of reaction sequence 1. Alternatively: Reaction R10221 (PGD), as in step 3 of reaction sequence 1.
(4) D-Ribulose 5-phosphate <=> D-Xylulose 5-phosphate. Reaction R01529. No gene is listed for this step.
(5) From the product of step 3: D-Ribulose 5-phosphate <=> D-Ribose 5-phosphate. Reaction R01056 (RPIA), as in step 5 of reaction sequence 2.
(6) D-Ribose 5-phosphate + D-Xylulose 5-phosphate <=> Sedoheptulose 7-phosphate + D-Glyceraldehyde 3-phosphate. Reaction R01641 (TKTL1, TKT), as in step 3 of reaction sequence 2.
(7) Sedoheptulose 7-phosphate + D-Glyceraldehyde 3-phosphate <=> D-Erythrose 4-phosphate + D-Fructose 6-phosphate. Reaction R08575 (TALDO1), as in step 2 of reaction sequence 2.
(8) D-Erythrose 4-phosphate + D-Xylulose 5-phosphate <=> D-Fructose 6-phosphate + D-Glyceraldehyde 3-phosphate. Reaction R01067 (TKTL1, TKT), as in step 1 of reaction sequence 2.
(9) D-Fructose 6-phosphate <=> alpha-D-Glucose 6-phosphate. alpha-D-Glucose 6-phosphate <=> D-Fructose 6-phosphate (R13199, EC 5.3.1.9). Catalysed by glucose-6-phosphate isomerase: 134969796.
(10) alpha-D-Glucose 6-phosphate <=> beta-D-Glucose 6-phosphate (R02739, EC 5.3.1.9). Catalysed by glucose-6-phosphate isomerase: 134969796.

[Reaction sequence 4 (genes listed for only part of it)]
(1) CO2 + D-Ribulose 1,5-bisphosphate <=> 3-Phospho-D-glycerate. Reaction R00024. No gene is listed for this step.
(2) 3-Phospho-D-glycerate <=> 3-Phospho-D-glyceroyl phosphate. ATP + 3-Phospho-D-glycerate <=> ADP + 3-Phospho-D-glyceroyl phosphate (R01512, EC 2.7.2.3). Catalysed by phosphoglycerate kinase: 134949004.
(3) 3-Phospho-D-glyceroyl phosphate <=> D-Glyceraldehyde 3-phosphate. D-Glyceraldehyde 3-phosphate + Orthophosphate + NAD+ <=> 3-Phospho-D-glyceroyl phosphate + NADH + H+ (R01061, EC 1.2.1.12). Catalysed by glyceraldehyde 3-phosphate dehydrogenase (phosphorylating): GAPDH (135056814).
(4) D-Glyceraldehyde 3-phosphate <=> Glycerone phosphate (R01015, EC 5.3.1.1). Catalysed by triosephosphate isomerase (TIM): TPI1 (135056834).
(5) D-Glyceraldehyde 3-phosphate + Glycerone phosphate <=> D-Fructose 1,6-bisphosphate. D-Fructose 1,6-bisphosphate <=> Glycerone phosphate + D-Glyceraldehyde 3-phosphate (R01068, EC 4.1.2.13). Catalysed by fructose-bisphosphate aldolase, class I: ALDOA (134945790), ALDOC (135049943), 135054952.
(6) D-Fructose 1,6-bisphosphate <=> D-Fructose 6-phosphate. Reaction R00762. No gene is listed for this step.
(7) D-Fructose 6-phosphate + D-Glyceraldehyde 3-phosphate <=> D-Erythrose 4-phosphate + D-Xylulose 5-phosphate. Reaction R01067 (TKTL1, TKT), as in step 1 of reaction sequence 2.
(8) D-Erythrose 4-phosphate + Glycerone phosphate <=> Sedoheptulose 1,7-bisphosphate. Sedoheptulose 1,7-bisphosphate <=> Glycerone phosphate + D-Erythrose 4-phosphate (R01829, EC 4.1.2.13). Catalysed by fructose-bisphosphate aldolase, class I: ALDOA, ALDOC, 135054952.
(9) From the product of step 7: D-Erythrose 4-phosphate + D-Fructose 6-phosphate <=> Sedoheptulose 7-phosphate + D-Glyceraldehyde 3-phosphate. Reaction R08575 (TALDO1), as in step 2 of reaction sequence 2.
(10) From the product of step 8: Sedoheptulose 1,7-bisphosphate <=> Sedoheptulose 7-phosphate. Reaction R01845. No gene is listed for this step.
(11) Sedoheptulose 7-phosphate + D-Glyceraldehyde 3-phosphate <=> D-Ribose 5-phosphate + D-Xylulose 5-phosphate. Reaction R01641 (TKTL1, TKT), as in step 3 of reaction sequence 2.
(12) D-Ribose 5-phosphate <=> D-Ribulose 5-phosphate. Reaction R01056 (RPIA), as in step 5 of reaction sequence 2.
(13) From the product of step 11: D-Xylulose 5-phosphate <=> D-Ribulose 5-phosphate. Reaction R01529. No gene is listed for this step.
(14) D-Ribulose 5-phosphate <=> D-Ribulose 1,5-bisphosphate. Reaction R01523. No gene is listed for this step.

[Further reactions]
* Acetyl-CoA <=> Malonyl-CoA. ATP + Acetyl-CoA + HCO3- <=> ADP + Orthophosphate + Malonyl-CoA (R00742, EC 6.4.1.2). Catalysed by acetyl-CoA carboxylase / biotin carboxylase 2: ACACB (134887789); acetyl-CoA carboxylase / biotin carboxylase 1: ACACA (135004642).
* 3-Hydroxypropionyl-CoA <=> Propenoyl-CoA. 3-Hydroxypropionyl-CoA <=> Propenoyl-CoA + H2O (R03045, EC 4.2.1.17). Catalysed by enoyl-CoA hydratase: ECHS1 (135055039); enoyl-CoA hydratase / 3-hydroxyacyl-CoA dehydrogenase / 3,2-trans-enoyl-CoA isomerase: EHHADH (134944434); enoyl-CoA hydratase / long-chain 3-hydroxyacyl-CoA dehydrogenase: HADHA (134908824).
* Propanoyl-CoA <=> (S)-Methylmalonyl-CoA. ATP + Propanoyl-CoA + HCO3- <=> ADP + Orthophosphate + (S)-Methylmalonyl-CoA (R01859, EC 6.4.1.3). Catalysed by propionyl-CoA carboxylase alpha subunit: PCCA (135021331); propionyl-CoA carboxylase beta subunit: PCCB (134909082).
* (R)-Methylmalonyl-CoA <=> Succinyl-CoA (R00833, EC 5.4.99.2). Catalysed by methylmalonyl-CoA mutase: MMUT (134908940).
* Succinate <=> Fumarate. Quinone + Succinate <=> Hydroquinone + Fumarate (R02164, EC 1.3.5.1). Catalysed by succinate dehydrogenase (ubiquinone) iron-sulfur subunit: SDHB (134965753).
* Fumarate <=> (S)-Malate. (S)-Malate <=> Fumarate + H2O (R01082, EC 4.2.1.2). Catalysed by fumarate hydratase, class II: FH (134910091).
* Crotonoyl-CoA <=> (S)-3-Hydroxybutanoyl-CoA. (S)-3-Hydroxybutanoyl-CoA <=> Crotonoyl-CoA + H2O (R03026, EC 4.2.1.17). Catalysed by enoyl-CoA hydratase: ECHS1; enoyl-CoA hydratase / 3-hydroxyacyl-CoA dehydrogenase / 3,2-trans-enoyl-CoA isomerase: EHHADH; enoyl-CoA hydratase / long-chain 3-hydroxyacyl-CoA dehydrogenase: HADHA.
* (S)-3-Hydroxybutanoyl-CoA <=> Acetoacetyl-CoA. (S)-3-Hydroxybutanoyl-CoA + NAD+ <=> Acetoacetyl-CoA + NADH + H+ (R01975, EC 1.1.1.35). Catalysed by 3-hydroxyacyl-CoA dehydrogenase: HADH (134910762); enoyl-CoA hydratase / 3-hydroxyacyl-CoA dehydrogenase / 3,2-trans-enoyl-CoA isomerase: EHHADH.
* Acetoacetyl-CoA <=> Acetyl-CoA. 2 Acetyl-CoA <=> CoA + Acetoacetyl-CoA (R00238, EC 2.3.1.9). Catalysed by acetyl-CoA C-acetyltransferase: ACAT2 (134910139), ACAT1 (135001776).
* Pyruvate <=> Oxaloacetate. ATP + Pyruvate + HCO3- <=> ADP + Orthophosphate + Oxaloacetate (R00344, EC 6.4.1.1). Catalysed by pyruvate carboxylase: PC (134969306).
* Oxaloacetate <=> (S)-Malate. (S)-Malate + NAD+ <=> Oxaloacetate + NADH + H+ (R00342, EC 1.1.1.37). Catalysed by malate dehydrogenase: MDH1 (134910434); malate dehydrogenase: MDH2 (135030833).
* 2-Oxoglutarate <=> Isocitrate. Isocitrate + NADP+ <=> 2-Oxoglutarate + CO2 + NADPH + H+ (R00267, EC 1.1.1.42). Catalysed by isocitrate dehydrogenase: IDH2 (134931937), IDH1 (134944137).
* Isocitrate <=> cis-Aconitate. Isocitrate <=> cis-Aconitate + H2O (R01900, EC 4.2.1.3). Catalysed by aconitate hydratase: ACO1 (134899769), ACO2 (134958103).
* cis-Aconitate <=> Citrate. Citrate <=> cis-Aconitate + H2O (R01325, EC 4.2.1.3). Catalysed by aconitate hydratase: ACO1, ACO2.
* Citrate <=> Acetyl-CoA. ATP + Citrate + CoA <=> ADP + Orthophosphate + Acetyl-CoA + Oxaloacetate (R00352, EC 2.3.3.8). Catalysed by ATP citrate (pro-S)-lyase: ACLY (135055389).
* Oxaloacetate + Acetyl-CoA <=> Citrate. Citrate + CoA <=> Acetyl-CoA + H2O + Oxaloacetate (R00351, EC 2.3.3.1). Catalysed by citrate synthase: CS (135013718).
* Isocitrate <=> Oxalosuccinate. Isocitrate + NADP+ <=> Oxalosuccinate + NADPH + H+ (R01899, EC 1.1.1.42). Catalysed by isocitrate dehydrogenase: IDH2, IDH1.
* Oxalosuccinate <=> 2-Oxoglutarate. Oxalosuccinate <=> 2-Oxoglutarate + CO2 (R00268, EC 1.1.1.42). Catalysed by isocitrate dehydrogenase: IDH2, IDH1.
* 2-Oxoglutarate <=> L-Glutamate. L-Glutamate + NADP+ + H2O <=> 2-Oxoglutarate + Ammonia + NADPH + H+ (R00248, EC 1.4.1.3). Catalysed by glutamate dehydrogenase (NAD(P)+): 135055141.
* Glutaryl-CoA <=> Crotonoyl-CoA. Glutaryl-CoA + Electron-transferring flavoprotein <=> Crotonoyl-CoA + Reduced electron-transferring flavoprotein + CO2 (R02488, EC 1.3.8.6). Catalysed by glutaryl-CoA dehydrogenase: GCDH (134936262).
* Glycine <=> L-Serine. 5,10-Methylenetetrahydrofolate + Glycine + H2O <=> Tetrahydrofolate + L-Serine (R00945, EC 2.1.2.1). Catalysed by glycine hydroxymethyltransferase: SHMT1 (134945573), SHMT2 (135010966).
* L-Serine <=> Hydroxypyruvate. L-Serine + Glyoxylate <=> Hydroxypyruvate + Glycine (R00588, EC 2.6.1.45). Catalysed by alanine-glyoxylate transaminase / serine-glyoxylate transaminase / serine-pyruvate transaminase: AGXT (134909189).
* Hydroxypyruvate <=> D-Glycerate. D-Glycerate + NAD+ <=> Hydroxypyruvate + NADH + H+ (R01388, EC 1.1.1.81). Catalysed by glyoxylate/hydroxypyruvate reductase: GRHPR (134905752), 134931900.
* 5-Carboxy-2-pentenoyl-CoA <=> (3S)-3-Hydroxyadipyl-CoA. 5-Carboxy-2-pentenoyl-CoA + H2O <=> (3S)-3-Hydroxyadipyl-CoA (R06942, EC 4.2.1.17). Catalysed by enoyl-CoA hydratase: ECHS1; enoyl-CoA hydratase / 3-hydroxyacyl-CoA dehydrogenase / 3,2-trans-enoyl-CoA isomerase: EHHADH; enoyl-CoA hydratase / long-chain 3-hydroxyacyl-CoA dehydrogenase: HADHA.
* (3S)-3-Hydroxyadipyl-CoA <=> 3-Oxoadipyl-CoA. (3S)-3-Hydroxyadipyl-CoA + NAD+ <=> 3-Oxoadipyl-CoA + NADH + H+ (R06941, EC 1.1.1.35). Catalysed by 3-hydroxyacyl-CoA dehydrogenase: HADH; enoyl-CoA hydratase / 3-hydroxyacyl-CoA dehydrogenase / 3,2-trans-enoyl-CoA isomerase: EHHADH.
* Oxaloacetate <=> L-Aspartate. L-Aspartate + 2-Oxoglutarate <=> Oxaloacetate + L-Glutamate (R00355, EC 2.6.1.1). Catalysed by aspartate aminotransferase, mitochondrial: GOT2 (134969717).
* Acetate <=> Acetyl-CoA. ATP + Acetate + CoA <=> AMP + Diphosphate + Acetyl-CoA (R00235, EC 6.2.1.1). Catalysed by acetyl-CoA synthetase: ACSS1 (134910280), 134928127, ACSS2 (135055735).
* (2R)-3-Sulfolactate <=> 3-Sulfopyruvate. (2R)-3-Sulfolactate + NAD+ <=> 3-Sulfopyruvate + NADH + H+ (R07136, EC 1.1.1.37). Catalysed by malate dehydrogenase: MDH1; malate dehydrogenase: MDH2.
* 3-Oxopropanoate <=> Acetyl-CoA. 3-Oxopropanoate + CoA + NAD+ <=> Acetyl-CoA + CO2 + NADH + H+ (R00705, EC 1.2.1.18, 1.2.1.27). Catalysed by malonate-semialdehyde dehydrogenase (acetylating) / methylmalonate-semialdehyde dehydrogenase: ALDH6A1 (134981132).
* 3-Oxopropanoate <=> Acetyl-CoA. 3-Oxopropanoate + CoA + NADP+ <=> Acetyl-CoA + CO2 + NADPH + H+ (R00706, EC 1.2.1.18). Catalysed by malonate-semialdehyde dehydrogenase (acetylating) / methylmalonate-semialdehyde dehydrogenase: ALDH6A1.
* Glycerone <=> Glycerone phosphate. ATP + Glycerone <=> ADP + Glycerone phosphate (R01011, EC 2.7.1.29). Catalysed by triose/dihydroxyacetone kinase / FAD-AMP lyase (cyclizing): TKFC (134968852).
* D-Fructose 6-phosphate <=> D-Fructose 1,6-bisphosphate. ATP + D-Fructose 6-phosphate <=> ADP + D-Fructose 1,6-bisphosphate (R00756, EC 2.7.1.11). Catalysed by 6-phosphofructokinase 1: PFKP (134927539), PFKL (134945079), 135009056.
* Acetaldehyde <=> Acetate. Acetaldehyde + NAD+ + H2O <=> Acetate + NADH + H+ (R00710, EC 1.2.1.3). Catalysed by aldehyde dehydrogenase (NAD+): ALDH16A1 (134966270), ALDH2 (135065934); aldehyde dehydrogenase family 9 member A1: ALDH9A1 (134957975); aldehyde dehydrogenase family 7 member A1: ALDH7A1 (135063856).
* Glycolate <=> Glyoxylate. Glycolate + NADP+ <=> Glyoxylate + NADPH + H+ (R00465, EC 1.1.1.79). Catalysed by glyoxylate/hydroxypyruvate reductase: GRHPR, 134931900.
* Succinate <=> Succinyl-CoA. ITP + Succinate + CoA <=> IDP + Orthophosphate + Succinyl-CoA (R00727, EC 6.2.1.4). Catalysed by succinyl-CoA synthetase alpha subunit: SUCLG1 (134930042); succinyl-CoA synthetase beta subunit: SUCLG2 (134958376), SUCLA2 (135015419).
* Fumarate + Acetoacetate <=> 4-Fumarylacetoacetate. Acetoacetate + Fumarate <=> 4-Fumarylacetoacetate + H2O (R01364, EC 3.7.1.2). Catalysed by fumarylacetoacetase: FAH (134931778).
* Pyruvate <=> Phosphoenolpyruvate. ATP + Pyruvate <=> ADP + Phosphoenolpyruvate (R00200, EC 2.7.1.40). Catalysed by pyruvate kinase: PKM (134932244).
* Pyruvate <=> Acetyl-CoA. Pyruvate + CoA + NAD+ <=> Acetyl-CoA + CO2 + NADH + H+ (R00209, EC 1.2.1.104). Catalysed by pyruvate dehydrogenase E1 component subunit alpha: PDHA1 (135049821); pyruvate dehydrogenase E1 component subunit beta: PDHB (134958339); dihydrolipoyl dehydrogenase: DLD (134932549); pyruvate dehydrogenase E2 component (dihydrolipoyllysine-residue acetyltransferase): DLAT (134966473).
* Succinate semialdehyde <=> Succinate. Succinate semialdehyde + NAD+ + H2O <=> Succinate + NADH + H+ (R00713, EC 1.2.1.24). Catalysed by succinate-semialdehyde dehydrogenase: ALDH5A1 (134928038).
* Oxaloacetate <=> Phosphoenolpyruvate. GTP + Oxaloacetate <=> GDP + Phosphoenolpyruvate + CO2 (R00431, EC 4.1.1.32). Catalysed by phosphoenolpyruvate carboxykinase (GTP): PCK2 (134892748), PCK1 (135057686).
* Oxaloacetate <=> Phosphoenolpyruvate. ITP + Oxaloacetate <=> IDP + Phosphoenolpyruvate + CO2 (R00726, EC 4.1.1.32). Catalysed by phosphoenolpyruvate carboxykinase (GTP): PCK2, PCK1.
* L-Glutamate <=> 2-Oxoglutarate. L-Glutamate + NAD+ + H2O <=> 2-Oxoglutarate + Ammonia + NADH + H+ (R00243, EC 1.4.1.3). Catalysed by glutamate dehydrogenase (NAD(P)+): 135055141.
* 2-Oxoglutarate <=> Succinyl-CoA. 2-Oxoglutarate + CoA + NAD+ <=> Succinyl-CoA + CO2 + NADH + H+ (R08549, EC 1.2.1.105). Catalysed by 2-oxoglutarate dehydrogenase E1 component: OGDH (134936723), OGDHL (135055151); dihydrolipoyl dehydrogenase: DLD; 2-oxoglutarate dehydrogenase E2 component (dihydrolipoamide succinyltransferase): DLST (134981120).
* L-Glutamate <=> 4-Aminobutanoate. L-Glutamate <=> 4-Aminobutanoate + CO2 (R00261, EC 4.1.1.15). Catalysed by glutamate decarboxylase: GAD2 (134927341), GAD1 (134944700).
* 4-Aminobutanoate <=> Succinate semialdehyde. 4-Aminobutanoate + 2-Oxoglutarate <=> Succinate semialdehyde + L-Glutamate (R01648, EC 2.6.1.19). Catalysed by 4-aminobutyrate aminotransferase / (S)-3-amino-2-methylpropionate transaminase: ABAT (134945152).
* 5-Aminolevulinate <=> Porphobilinogen. 2 5-Aminolevulinate <=> Porphobilinogen + 2 H2O (R00036, EC 4.2.1.24). Catalysed by porphobilinogen synthase: ALAD (134948302).
* Porphobilinogen <=> Hydroxymethylbilane. 4 Porphobilinogen + H2O <=> Hydroxymethylbilane + 4 Ammonia (R00084, EC 2.5.1.61). Catalysed by hydroxymethylbilane synthase: HMBS (134966133).
* Isocitrate <=> 2-Oxoglutarate. Isocitrate + NAD+ <=> 2-Oxoglutarate + CO2 + NADH + H+ (R00709, EC 1.1.1.41). Catalysed by isocitrate dehydrogenase (NAD+): IDH3B (134931764), IDH3A (134932270), IDH3G (134948629).
* D-Ribose 5-phosphate <=> 5-Phospho-alpha-D-ribose 1-diphosphate. ATP + D-Ribose 5-phosphate <=> AMP + 5-Phospho-alpha-D-ribose 1-diphosphate (R01049, EC 2.7.6.1). Catalysed by ribose-phosphate pyrophosphokinase: PRPS1 (134948765), PRPS2 (135025117).
* L-Pipecolate <=> (S)-2,3,4,5-Tetrahydropyridine-2-carboxylate. L-Pipecolate + Oxygen <=> (S)-2,3,4,5-Tetrahydropyridine-2-carboxylate + Hydrogen peroxide (R02204, EC 1.5.3.7). Catalysed by sarcosine oxidase / L-pipecolate oxidase: PIPOX (135049917).
* L-2-Aminoadipate 6-semialdehyde <=> L-2-Aminoadipate. L-2-Aminoadipate 6-semialdehyde + NAD+ + H2O <=> L-2-Aminoadipate + NADH + H+ (R03102, EC 1.2.1.31). Catalysed by aldehyde dehydrogenase family 7 member A1: ALDH7A1.
* L-2-Aminoadipate 6-semialdehyde <=> L-2-Aminoadipate. L-2-Aminoadipate 6-semialdehyde + NADP+ + H2O <=> L-2-Aminoadipate + NADPH + H+ (R03103, EC 1.2.1.31). Catalysed by aldehyde dehydrogenase family 7 member A1: ALDH7A1.
* L-Serine <=> 5,10-Methylenetetrahydromethanopterin. L-Serine + 5,6,7,8-Tetrahydromethanopterin <=> 5,10-Methylenetetrahydromethanopterin + Glycine + H2O (R09099, EC 2.1.2.1). Catalysed by glycine hydroxymethyltransferase: SHMT1, SHMT2.
* 2-Phospho-D-glycerate <=> 3-Phospho-D-glycerate (R01518, EC 5.4.2.11). Catalysed by 2,3-bisphosphoglycerate-dependent phosphoglycerate mutase: PGAM2 (134936729), PGAM1 (135056773); bisphosphoglycerate/phosphoglycerate mutase: BPGM (134933370).
* alpha-D-Glucose 6-phosphate <=> beta-D-Fructose 6-phosphate (R02740, EC 5.3.1.9). Catalysed by glucose-6-phosphate isomerase: 134969796.
* Homogentisate <=> 4-Maleylacetoacetate. Homogentisate + Oxygen <=> 4-Maleylacetoacetate (R02519, EC 1.13.11.5). Catalysed by homogentisate 1,2-dioxygenase: HGD (135050380).
* 4-Maleylacetoacetate <=> 4-Fumarylacetoacetate (R03181, EC 5.2.1.2). Catalysed by maleylacetoacetate isomerase: GSTZ1 (134981094).
* Gentisate aldehyde <=> 2,5-Dihydroxybenzoate. 2,5-Dihydroxybenzoate + Hydrogen peroxide <=> Gentisate aldehyde + Oxygen + H2O (R02657, EC 1.2.3.1). Catalysed by aldehyde oxidase: 134944339.
* S-(Hydroxymethyl)glutathione <=> S-Formylglutathione. S-(Hydroxymethyl)glutathione + NAD+ <=> S-Formylglutathione + NADH + H+ (R06983, EC 1.1.1.284). Catalysed by S-(hydroxymethyl)glutathione dehydrogenase / alcohol dehydrogenase: 134910121.
* S-Formylglutathione <=> Formate. S-Formylglutathione + H2O <=> Formate + Glutathione (R00527, EC 3.1.2.12). Catalysed by S-formylglutathione hydrolase: ESD (135015488).
* 5-Methyltetrahydrofolate <=> 5,10-Methylenetetrahydrofolate. 5-Methyltetrahydrofolate + NADP+ <=> 5,10-Methylenetetrahydrofolate + NADPH + H+ (R01224, EC 1.5.1.53). Catalysed by methylenetetrahydrofolate reductase (NADPH): MTHFR (134966830).
* Xanthine <=> Urate. Xanthine + NAD+ + H2O <=> Urate + NADH + H+ (R02103, EC 1.17.1.4). Catalysed by xanthine dehydrogenase/oxidase: XDH (134910660).
* Ammonia <=> L-Glutamine. ATP + L-Glutamate + Ammonia <=> ADP + Orthophosphate + L-Glutamine (R00253, EC 6.3.1.2). Catalysed by glutamine synthetase: GLUL (134957695).
* 3'-Phosphoadenylyl sulfate <=> Adenylyl sulfate. 3'-Phosphoadenylyl sulfate + H2O <=> Adenylyl sulfate + Orthophosphate (R00508, EC 3.1.3.7). Catalysed by 3'(2'), 5'-bisphosphate nucleotidase: BPNT1 (134910754).
* Hydrogen sulfide <=> S-Sulfanylglutathione. Hydrogen sulfide + Glutathione + Quinone <=> S-Sulfanylglutathione + Hydroquinone (R11929, EC 1.8.5.8). Catalysed by eukaryotic sulfide quinone oxidoreductase: SQOR (134932013).
* Thiosulfate <=> Sulfite. Thiosulfate + Cyanide ion <=> Sulfite + Thiocyanate (R01931, EC 2.8.1.1). Catalysed by thiosulfate/3-mercaptopyruvate sulfurtransferase: MPST (134958216).
* Carbamoyl phosphate <=> Ammonia + CO2. 2 ATP + Ammonia + CO2 + H2O <=> 2 ADP + Orthophosphate + Carbamoyl phosphate (R00149, EC 6.3.4.16). Catalysed by carbamoyl-phosphate synthase (ammonia): CPS1 (134944511).
* D-Glucose 1-phosphate <=> UDP-glucose. UTP + D-Glucose 1-phosphate <=> Diphosphate + UDP-glucose (R00289, EC 2.7.7.9). Catalysed by UTP--glucose-1-phosphate uridylyltransferase: UGP2 (134910433).
* UDP-glucose <=> UDP-glucuronate. UDP-glucose + H2O + 2 NAD+ <=> UDP-glucuronate + 2 NADH + 2 H+ (R00286, EC 1.1.1.22). Catalysed by UDPglucose 6-dehydrogenase: UGDH (134927809), 134933530.
* O-Phospho-L-serine <=> L-Serine. O-Phospho-L-serine + H2O <=> L-Serine + Orthophosphate (R00582, EC 3.1.3.3). Catalysed by phosphoserine phosphatase: PSPH (135028487).
* Ethanol <=> Acetaldehyde. Ethanol + NAD+ <=> Acetaldehyde + NADH + H+ (R00754, EC 1.1.1.1). Catalysed by S-(hydroxymethyl)glutathione dehydrogenase / alcohol dehydrogenase: 134910121.
* D-Fructose 1-phosphate <=> Glycerone phosphate. D-Fructose 1-phosphate <=> Glycerone phosphate + D-Glyceraldehyde (R02568, EC 4.1.2.13). Catalysed by fructose-bisphosphate aldolase, class I: ALDOA, ALDOC, 135054952.
* alpha-D-Glucose <=> beta-D-Glucose (R01602, EC 5.1.3.3). Catalysed by aldose 1-epimerase: GALM (134910220).
* beta-D-Glucose <=> beta-D-Glucose 6-phosphate. ATP + beta-D-Glucose <=> ADP + beta-D-Glucose 6-phosphate (R01600, EC 2.7.1.1, 2.7.1.2). Catalysed by hexokinase: 134936833, 135058077; glucokinase: GCK (134936714).
* beta-D-Glucose <=> beta-D-Glucose 6-phosphate. beta-D-Glucose + ADP <=> beta-D-Glucose 6-phosphate + AMP (R09086, EC 2.7.1.147). Catalysed by ADP-dependent glucokinase: 134910217.
* alpha-D-Glucose <=> alpha-D-Glucose 6-phosphate. ATP + alpha-D-Glucose <=> ADP + alpha-D-Glucose 6-phosphate (R01786, EC 2.7.1.1, 2.7.1.2). Catalysed by hexokinase: 134936833, 135058077; glucokinase: GCK.
* alpha-D-Glucose <=> alpha-D-Glucose 6-phosphate. alpha-D-Glucose + ADP <=> alpha-D-Glucose 6-phosphate + AMP (R09085, EC 2.7.1.147). Catalysed by ADP-dependent glucokinase: 134910217.
* D-Glucose 1-phosphate <=> alpha-D-Glucose 6-phosphate (R00959, EC 5.4.2.2). Catalysed by phosphoglucomutase / phosphopentomutase: PGM2 (134927643).
* Butanoyl-CoA <=> Crotonoyl-CoA. Butanoyl-CoA + FAD <=> FADH2 + Crotonoyl-CoA (R01175, EC 1.3.8.1). Catalysed by butyryl-CoA dehydrogenase: ACADS (134885905).
* Benzoyl phosphate <=> Benzoate. Benzoyl phosphate + H2O <=> Benzoate + Orthophosphate (R01421, EC 3.6.1.7). Catalysed by acylphosphatase: ACYP2 (134910528).
* D-Glucuronate <=> D-Glucuronate 1-phosphate. ATP + D-Glucuronate <=> ADP + D-Glucuronate 1-phosphate (R01476, EC 2.7.1.43). Catalysed by glucuronokinase: 134966741.
* Pyridoxal <=> 4-Pyridoxate. Pyridoxal + Oxygen + H2O <=> 4-Pyridoxate + Hydrogen peroxide (R01709, EC 1.2.3.1). Catalysed by aldehyde oxidase: 134944339.
* (S)-Lactate <=> Pyruvate. (S)-Lactate + NAD+ <=> Pyruvate + NADH + H+ (R00703, EC 1.1.1.27). Catalysed by L-lactate dehydrogenase: LDHB (134933335), 134970342.
* 3-Hydroxy-3-(4-methylpent-3-en-1-yl)glutaryl-CoA <=> 7-Methyl-3-oxo-6-octenoyl-CoA. 3-Hydroxy-3-(4-methylpent-3-en-1-yl)glutaryl-CoA <=> 7-Methyl-3-oxo-6-octenoyl-CoA + Acetate (R08090, EC 4.1.3.4). Catalysed by hydroxymethylglutaryl-CoA lyase: 134932302.
* 3-Hydroxy-5-methylhex-4-enoyl-CoA <=> 5-Methyl-3-oxo-4-hexenoyl-CoA. 3-Hydroxy-5-methylhex-4-enoyl-CoA + NAD+ <=> 5-Methyl-3-oxo-4-hexenoyl-CoA + NADH + H+ (R08094, EC 1.1.1.35). Catalysed by 3-hydroxyacyl-CoA dehydrogenase: HADH.
* O-Phospho-L-serine <=> 3-Phosphonooxypyruvate. O-Phospho-L-serine + 2-Oxoglutarate <=> 3-Phosphonooxypyruvate + L-Glutamate (R04173, EC 2.6.1.52). Catalysed by phosphoserine aminotransferase: PSAT1 (134895318).
* Chloroacetaldehyde <=> Chloroacetic acid. Chloroacetaldehyde + NAD+ + H2O <=> Chloroacetic acid + NADH + H+ (R05286, EC 1.2.1.3). Catalysed by aldehyde dehydrogenase (NAD+): ALDH16A1, ALDH2.
* trans-3-Chloro-2-propene-1-ol <=> trans-3-Chloroallyl aldehyde. trans-3-Chloro-2-propene-1-ol + NAD+ <=> trans-3-Chloroallyl aldehyde + NADH + H+ (R05233, EC 1.1.1.1). Catalysed by S-(hydroxymethyl)glutathione dehydrogenase / alcohol dehydrogenase: 134910121.
* trans-3-Chloroallyl aldehyde <=> trans-3-Chloroacrylic acid. trans-3-Chloroallyl aldehyde + H2O <=> trans-3-Chloroacrylic acid + 2 H+ (R05237, EC 1.2.1.3). Catalysed by aldehyde dehydrogenase (NAD+): ALDH16A1, ALDH2.
* cis-3-Chloro-2-propene-1-ol <=> cis-3-Chloroallyl aldehyde. cis-3-Chloro-2-propene-1-ol + NAD+ <=> cis-3-Chloroallyl aldehyde + NADH + H+ (R05234, EC 1.1.1.1). Catalysed by S-(hydroxymethyl)glutathione dehydrogenase / alcohol dehydrogenase: 134910121.
* cis-3-Chloroallyl aldehyde <=> cis-3-Chloroacrylic acid. cis-3-Chloroallyl aldehyde + H2O <=> cis-3-Chloroacrylic acid + 2 H+ (R05238, EC 1.2.1.3). Catalysed by aldehyde dehydrogenase (NAD+): ALDH16A1, ALDH2.
* 1-Hydroxymethylnaphthalene <=> 1-Naphthaldehyde. 1-Hydroxymethylnaphthalene + NAD+ <=> 1-Naphthaldehyde + NADH + H+ (R06917, EC 1.1.1.1). Catalysed by S-(hydroxymethyl)glutathione dehydrogenase / alcohol dehydrogenase: 134910121.
* (2-Naphthyl)methanol <=> 2-Naphthaldehyde. (2-Naphthyl)methanol + NAD+ <=> 2-Naphthaldehyde + NADH + H+ (R06927, EC 1.1.1.1). Catalysed by S-(hydroxymethyl)glutathione dehydrogenase / alcohol dehydrogenase: 134910121.

This pathway is Microbial metabolism in diverse environments - Pseudophryne corroboree (corroboree frog).
KEGG pathway pcob01120
Class: Pathway map

[Modules complete in this genome]
* Pentose phosphate pathway, oxidative phase, glucose-6P => ribulose-5P (M00006)
* Pentose phosphate pathway, non-oxidative phase, fructose-6P => ribose-5P (M00007)
